De Novo Purine Biosynthesis in Acinetobacter baylyi ADP1
Subsystem of Acinetobacter sp. ADP1 SEED model (ModelSEED/ProjectNotebooks), a genome-scale metabolic model of Acinetobacter baylyi ADP1. It holds 12 reactions and 12 genes.

- ATP + ribose-5-phosphate ⇌ AMP + PRPP in the cytosol. ATP:D-ribose-5-phosphate pyrophosphotransferase (EC 2.7.6.1), encoded by peg.2641.
- H2O + L-Glutamine + PRPP → PPi + L-Glutamate + 5-Phosphoribosylamine in the cytosol. 5-Phosphoribosylamine:pyrophosphate phosphoribosyltransferase (EC 2.4.2.14), encoded by peg.497.
- ATP + Glycine + 5-Phosphoribosylamine → ADP + Phosphate + H+ + GAR in the cytosol. 5-Phospho-D-ribosylamine:glycine ligase (ADP-forming) (EC 6.3.4.13), encoded by peg.2051.
- ATP + Formate + GAR → ADP + Phosphate + H+ + N-Formyl-GAR in the cytosol. glycinamide ribonucleotide transformylase (EC 2.1.2.-), encoded by peg.1971.
- H2O + ATP + L-Glutamine + N-Formyl-GAR → ADP + Phosphate + L-Glutamate + H+ + 5'-Phosphoribosylformylglycinamidine in the cytosol. 5'-Phosphoribosylformylglycinamide:L-glutamine amido-ligase (EC 6.3.5.3), encoded by peg.2386.
- ATP + 5'-Phosphoribosylformylglycinamidine ⇌ ADP + Phosphate + H+ + AIR in the cytosol. 2-(Formamido)-N1-(5-phosphoribosyl)acetamidine cyclo-ligase (EC 6.3.3.1), encoded by peg.2407.
- 10-Formyltetrahydrofolate + GAR ⇌ H+ + Tetrahydrofolate + N-Formyl-GAR in the cytosol. 10-Formyltetrahydrofolate:5'-phosphoribosylglycinamide (EC 2.1.2.2), encoded by peg.2408.
- 10-Formyltetrahydrofolate + AICAR ⇌ Tetrahydrofolate + FAICAR in the cytosol. 10-Formyltetrahydrofolate:5'-phosphoribosyl-5-amino-4- (EC 2.1.2.3), encoded by peg.2050.
- H2O + IMP ⇌ FAICAR in the cytosol. IMP 1,2-hydrolase (decyclizing) (EC 3.5.4.10), encoded by peg.2050.
- H+ + 5'-Phosphoribosyl-4-carboxy-5-aminoimidazole → CO2 + AIR in the cytosol. 1-(5-Phospho-D-ribosyl)-5-amino-4-imidazolecarboxylate carboxy-lyase (EC 4.1.1.21), encoded by peg.3302 and peg.3303.
- ATP + L-Aspartate + 5'-Phosphoribosyl-4-carboxy-5-aminoimidazole → ADP + Phosphate + 2 H+ + SAICAR in the cytosol. 1-(5-Phosphoribosyl)-5-amino-4-carboxyimidazole:L-aspartate ligase (EC 6.3.2.6), encoded by peg.3242.
- SAICAR ⇌ Fumarate + AICAR in the cytosol. 1-(5'-Phosphoribosyl)-5-amino-4-(N-succinocarboxamide)-imidazole (EC 4.3.2.2), encoded by peg.238.

Genes: peg.2386, peg.2407, peg.497, peg.2641, peg.1971, peg.2050, peg.3302, peg.3303, peg.2408, peg.2051, peg.238, peg.3242